dTDP-rhamnose synthesis in Pseudomonas putida
Subsystem of Pseudomonas_putida_GB-1_SEED_model (yw595/SEED), a genome-scale metabolic model of Pseudomonas putida. It holds 4 reactions and 5 genes.

reaction | equation | compartment | EC | gene rule | PMID
dTTP:alpha-D-glucose-1-phosphate thymidylyltransferase | Glucose-1-phosphate + TTP <-> PPi + dTDPglucose | cytosol | 2.7.7.33 | peg.1373 | -
dTDPglucose 4,6-hydro-lyase | dTDPglucose -> H2O + dTDP-4-oxo-6-deoxy-D-glucose | cytosol | 4.2.1.46 | peg.1371 | -
dTDP-4-dehydro-6-deoxy-D-glucose 3,5-epimerase | dTDP-4-oxo-6-deoxy-D-glucose <-> dTDP-4-oxo-L-rhamnose | cytosol | 5.1.3.13 | peg.287 | -
dTDP-6-deoxy-L-mannose:NADP+ 4-oxidoreductase | NADP + dTDP-rhamnose <-> NADPH + H+ + dTDP-4-oxo-L-rhamnose | cytosol | 1.1.1.133 | (peg.1372) or (peg.540) | -